One subsystem of The Consensus Genome-Scale Metabolic Model of Yeast (hongzhonglu/digital_cell_course), a genome-scale metabolic model of Saccharomyces cerevisiae S288C: 8 reactions and 9 genes.

1. 3-methyl-2-oxobutanoate decarboxylase, EC 4.1.1.-, 4.1.1.1, 4.1.1.43, 4.1.1.74
   3-methyl-2-oxobutanoate + H+ -> CO2 + isobutyraldehyde  (cytoplasm)
   Genes: PDC6 or PDC1 or PDC5
   Evidence: PMID 12902239

2. aldehyde dehydrogenase (isobutyl alcohol, NAD), EC 1.1.1.-, 1.1.1.1, 1.1.1.284
   H+ + isobutyraldehyde + NADH -> isobutanol + NAD  (cytoplasm)
   Genes: ADH5 or SFA1 or ADH1
   Evidence: PMID 12702265

3. 3-methyl-2-oxopentanoate decarboxylase, EC 4.1.1.-, 4.1.1.1, 4.1.1.43, 4.1.1.74
   (S)-3-methyl-2-oxopentanoate + H+ -> 2-methylbutanal + CO2  (cytoplasm)
   Genes: THI3 or PDC6 or PDC1 or PDC5
   Evidence: PMID 12902239

4. aldehyde dehydrogenase (2-methylbutanol, NAD), EC 1.1.1.-, 1.1.1.1, 1.1.1.284
   2-methylbutanal + H+ + NADH -> 2-methylbutanol + NAD  (cytoplasm)
   Genes: ADH5 or SFA1 or ADH1
   Evidence: PMID 12702265

5. aldehyde dehydrogenase (2-methylbutanol, NAD), EC 1.1.1.1
   2-methylbutanal + H+ + NADH -> 2-methylbutanol + NAD  (mitochondrion)
   Genes: ADH4 or ADH3
   Evidence: PMID 12499363

6. aldehyde dehydrogenase (isoamyl alcohol, NAD), EC 1.1.1.-, 1.1.1.1, 1.1.1.284
   3-methylbutanal + H+ + NADH -> isoamylol + NAD  (cytoplasm)
   Genes: ADH5 or SFA1 or ADH1
   Evidence: PMID 12702265
   Note: MetaNetX ID curated (PR #220)

7. aldehyde dehydrogenase (isoamyl alcohol, NAD), EC 1.1.1.1
   3-methylbutanal + H+ + NADH -> isoamylol + NAD  (mitochondrion)
   Genes: ADH4 or ADH3
   Evidence: PMID 12499363
   Note: MetaNetX ID curated (PR #220)

8. aldehyde dehydrogenase (isobutyl alcohol, NAD), EC 1.1.1.1
   H+ + isobutyraldehyde + NADH -> isobutanol + NAD  (mitochondrion)
   Genes: ADH4 or ADH3
   Evidence: PMID 12499363

Genes: PDC6, PDC1, PDC5, THI3, ADH5, SFA1, ADH1, ADH4, ADH3

Subsystem: Complex alcohol metabolism